Pathway: Styrene degradation - Solibacillus silvestris DSM 12223
KEGG pathway ssil00643
Organism: Solibacillus silvestris DSM 12223 (Prokaryotes > Bacteria > Bacilli > Solibacillus)
Derived from the reference map by orthology, which does not show that the pathway is active here.
Class: Metabolism > Xenobiotics biodegradation and metabolism

## Reactions
  3-Vinylcatechol => 2-Hydroxy-6-oxoocta-2,4,7-trienoate. 3-Vinylcatechol + Oxygen <=> 2-Hydroxy-6-oxoocta-2,4,7-trienoate (R05404, EC 1.13.11.2). Catalysed by catechol 2,3-dioxygenase: SOLI23_19560; catechol 2,3-dioxygenase: SOLI23_15335.
  2-Hydroxy-6-oxoocta-2,4,7-trienoate => Acrylic acid + 2-Hydroxy-2,4-pentadienoate. 2-Hydroxy-6-oxoocta-2,4,7-trienoate + H2O <=> 2-Hydroxy-2,4-pentadienoate + Acrylic acid (R05362, EC 3.7.1.9). Catalysed by 2-hydroxymuconate-semialdehyde hydrolase: SOLI23_18480, SOLI23_19565.
